Reactions with no subsystem in Tsukamurella paurometabola (strain ATCC 8368 / DSM 20162 / JCM 10117 / NBRC 16120 / NCTC 13040) (part 2 of 5)
Subsystem of Path2Models BMID000000140812, a genome-scale metabolic model of Tsukamurella paurometabola (strain ATCC 8368 / DSM 20162 / JCM 10117 / NBRC 16120 / NCTC 13040). It holds 748 reactions and 557 genes.

144. MNXR55407_i, EC 1.14.14.5
   H(+) + butanal + H2O + flavin mononucleotide + HSO(3)(-) <=> FMNH2 + dioxygen + butane-1-sulfonate  (intracellular)

145. MNXR63996_i
   2 H(+) + NADH(2-) + actinorhodin intermediate + dioxygen + flavin mononucleotide <=> actinorhodin + FMNH2 + NAD(+)  (intracellular)

146. MNXR61443_i, EC 1.1.1.178
   H(+) + NADH(2-) + 2-methylacetoacetyl-CoA(4-) <=> 2-methyl-3-hydroxybutyryl-CoA + NAD(+)  (intracellular)
   Genes: MetaCyc_GI2W_4163_MONOMER

147. MNXR64201_i, EC 4.2.1.17
   H2O + 2-methylbut-2-enoyl-CoA <=> 2-methyl-3-hydroxybutyryl-CoA  (intracellular)
   Genes: MetaCyc_GI2W_992_MONOMER or MetaCyc_GI2W_1425_MONOMER or MetaCyc_GI2W_1435_MONOMER or MetaCyc_GI2W_2054_MONOMER or MetaCyc_GI2W_2056_MONOMER or MetaCyc_GI2W_2861_MONOMER or MetaCyc_GI2W_2969_MONOMER or MetaCyc_GI2W_3260_MONOMER or MetaCyc_GI2W_3401_MONOMER or MetaCyc_GI2W_3678_MONOMER or MetaCyc_GI2W_3857_MONOMER or MetaCyc_GI2W_3867_MONOMER or MetaCyc_GI2W_3878_MONOMER or MetaCyc_GI2W_3982_MONOMER or MetaCyc_GI2W_4232_MONOMER or MetaCyc_GI2W_1874_MONOMER or MetaCyc_GI2W_4008_MONOMER

148. (S)-3-methyl-2-oxopentanoate:NAD+ 2-oxidoreductase (CoA-methylbutanoylating) (MNXR32040_i), EC 1.2.1.-, 1.2.1.25
   CoA + (S)-3-methyl-2-oxovalerate + NAD(+) <=> NADH(2-) + CO(2) + 2-methylbutanoyl-CoA  (intracellular)
   Genes: MetaCyc_GI2W_3715_MONOMER

149. MNXR36760_i, EC 1.3.8.5
   an oxidized electron-transfer flavoprotein + 2-methylbutanoyl-CoA <=> a reduced electron-transfer flavoprotein + 2-methylbut-2-enoyl-CoA  (intracellular)

150. MNXR24757_i, EC 1.5.8.3
   H2O + an oxidized electron-transfer flavoprotein + sarcosine <=> a reduced electron-transfer flavoprotein + glycine + formaldehyde  (intracellular)

151. MNXR20180_i, EC 1.3.8.1
   crotonoyl-CoA(4-) + a reduced electron-transfer flavoprotein <=> an oxidized electron-transfer flavoprotein + butanoyl-CoA  (intracellular)

152. MNXR63858_i, EC 1.3.8.4
   an oxidized electron-transfer flavoprotein + isovaleryl-CoA <=> a reduced electron-transfer flavoprotein + 3-methylcrotonyl-CoA  (intracellular)

153. MNXR22760_i, EC 1.1.1.306
   formaldehyde + mycothiol <=> S-(hydroxymethyl)mycothiol  (intracellular)

154. S-(hydroxymethyl)mycothiol:NAD+ oxidoreductase (MNXR3463_i), EC 1.1.1.306
   H(+) + NADH(2-) + S-formylmycothiol <=> S-(hydroxymethyl)mycothiol + NAD(+)  (intracellular)
   Genes: MetaCyc_GI2W_411_MONOMER

155. 3-methyl-2-oxobutanoate:NAD+ oxidoreductase (CoA-mehtylpropanoylating) (MNXR3956_i), EC 1.2.1.25
   CoA + 3-methyl-2-oxobutanoate + NAD(+) <=> NADH(2-) + CO(2) + isobutyryl-CoA  (intracellular)

156. MNXR11510_i, EC 6.3.4.6
   2 H(+) + urea-1-carboxylate + ADP + phosphate <=> urea + CO(2) + H2O + ATP  (intracellular)
   Genes: MetaCyc_GI2W_1612_MONOMER

157. MNXR24376_i, EC 1.14.11.33
   H(+) + CO(2) + succinate(2-) + formaldehyde + cytosine <=> N3-methylcytosine + 2-oxoglutarate + dioxygen  (intracellular)
   Genes: MetaCyc_GI2W_810_MONOMER

158. L-Lysine:2-oxoglutarate 6-aminotransferase (MNXR33709_i), EC 2.6.1.36
   2-oxoglutarate + L-lysinium(1+) <=> allysine zwitterion + L-glutamate  (intracellular)

159. MNXR63001_i
   L-glutamate + N-acetylglutaminylglutamine amide <=> L-glutamine zwitterion + N-acetylglutaminylglutamine  (intracellular)
   Genes: MetaCyc_GI2W_28_MONOMER

160. MNXR36807_i, EC 2.6.1.50
   1-ammonio-1-deoxy-scyllo-inositol + 2-oxoglutaramate <=> L-glutamine zwitterion + 2D-2,3,5/4,6-pentahydroxycyclohexanone  (intracellular)

161. MNXR56795_i, EC 4.2.1.44
   H(+) + 3D-3,5/4-trihydroxycyclohexane-1,2-dione + H2O <=> 2D-2,3,5/4,6-pentahydroxycyclohexanone  (intracellular)
   Genes: MetaCyc_GI2W_1378_MONOMER

162. MNXR37199_i, EC 1.1.1.18
   H(+) + NADH(2-) + 2D-2,3,5/4,6-pentahydroxycyclohexanone <=> myo-inositol + NAD(+)  (intracellular)
   Genes: MetaCyc_GI2W_1377_MONOMER

163. MNXR61624_i, EC 1.2.1.-
   CoA + 4-methyl-2-oxopentanoate + NAD(+) <=> NADH(2-) + CO(2) + isovaleryl-CoA  (intracellular)
   Genes: MetaCyc_GI2W_3715_MONOMER

164. MNXR22082_i, EC 1.14.11.33
   H(+) + CO(2) + a nucleobase within DNA + succinate(2-) + formaldehyde <=> a methylated nucleobase within DNA + 2-oxoglutarate + dioxygen  (intracellular)
   Genes: MetaCyc_GI2W_810_MONOMER

165. L-glutamate:ferredoxin oxidoreductase (deaminating) (MNXR61343_i), EC 1.4.7.1
   3 H(+) + NH4(+) + 2 reduced ferredoxin + 2-oxoglutarate <=> 2 oxidized ferredoxin + H2O + L-glutamate  (intracellular)
   Genes: MetaCyc_GI2W_111_MONOMER or MetaCyc_GI2W_110_MONOMER

166. MNXR61480_i, EC 1.2.7.3
   CO(2) + 2 reduced ferredoxin + succinyl-CoA <=> CoA + 2 oxidized ferredoxin + 2-oxoglutarate  (intracellular)

167. MNXR24377_i, EC 1.14.11.33
   CO(2) + adenine + succinate(2-) + acetaldehyde <=> 1-ethyladenine + 2-oxoglutarate + dioxygen  (intracellular)
   Genes: MetaCyc_GI2W_810_MONOMER

168. MNXR24375_i, EC 1.14.11.33
   H(+) + CO(2) + adenine + succinate(2-) + formaldehyde <=> N1-methyladenine + 2-oxoglutarate + dioxygen  (intracellular)
   Genes: MetaCyc_GI2W_810_MONOMER

169. MNXR62712_i, EC 2.6.1.-
   H(+) + 2-oxoglutarate + an aminated amine donor <=> L-glutamate + a deaminated amine donor  (intracellular)

170. MNXR37935_i, EC 6.3.2.17
   a 5,10-methylene-tetrahydrofolate + ATP + L-glutamate <=> a 5,10-methylene-tetrahydrofolate + ADP + phosphate  (intracellular)
   Genes: MetaCyc_GI2W_1487_MONOMER

171. MNXR37110_i, EC 6.3.2.17
   ATP + an N10-formyl-tetrahydrofolate + L-glutamate <=> ADP + an N10-formyl-tetrahydrofolate + phosphate  (intracellular)
   Genes: MetaCyc_GI2W_1487_MONOMER

172. MNXR37108_i, EC 6.3.2.17
   a tetrahydrofolate-glutamate + ATP + L-glutamate <=> a tetrahydrofolate-glutamate + ADP + phosphate  (intracellular)
   Genes: MetaCyc_GI2W_1487_MONOMER

173. MNXR3069_i, EC 1.1.1.42
   D-threo-isocitrate(3-) + NADP(+) <=> CO(2) + 2-oxoglutarate + NADPH  (intracellular)
   Genes: MetaCyc_GI2W_2282_MONOMER

174. MNXR61463_i, EC 1.2.4.4
   H(+) + 3-methyl-2-oxobutanoate + an [apo BCAA dehydrogenase E2 protein] N6-lipoyl-L-lysine <=> an [apo BCAA dehydrogenase E2 protein] N6-S-[2-methylpropanoyl]dihydrolipoyl-L-lysine + CO(2)  (intracellular)

175. MNXR19382_i, EC 2.3.1.168
   isobutyryl-CoA + an [apo BCAA dehydrogenase E2 protein] N6-dihydrolipoyl-L-lysine <=> an [apo BCAA dehydrogenase E2 protein] N6-S-[2-methylpropanoyl]dihydrolipoyl-L-lysine + CoA  (intracellular)

176. MNXR55224_i, EC 2.5.1.74
   H(+) + 1,4-dihydroxy-2-naphthoate + all-trans-Octaprenyl diphosphate <=> diphosphate(3-) + CO(2) + 2-demethylmenaquinol-8  (intracellular)
   Genes: MetaCyc_GI2W_705_MONOMER

177. MNXR710_i, EC 2.1.1.163
   H(+) + S-adenosyl-L-homocysteine + menaquinol-8 <=> S-adenosyl-L-methionine + 2-demethylmenaquinol-8  (intracellular)
   Genes: MetaCyc_GI2W_736_MONOMER

178. MNXR49698_i, EC 2.1.1.-
   S-adenosyl-L-homocysteine + a methylated methyl acceptor <=> S-adenosyl-L-methionine + a demethylated methyl acceptor  (intracellular)

179. MNXR57577_i, EC 4.1.99.17
   3 H(+) + 5'-deoxyadenosine + formate + L-methionine zwitterion + 4-amino-2-methyl-5-phosphonatomethylpyrimidine(2-) + carbon monoxide <=> S-adenosyl-L-methionine + 5-amino-1-(5-phosphonato-D-ribosyl)imidazol-3-ium  (intracellular)
   Genes: MetaCyc_GI2W_3778_MONOMER

180. MNXR24845_i, EC 2.1.1.33
   S-adenosyl-L-homocysteine + N7-methylguanine46 in tRNA <=> guanine46 in tRNA + S-adenosyl-L-methionine  (intracellular)
   Genes: MetaCyc_GI2W_370_MONOMER

181. MNXR24116_i
   H(+) + S-adenosyl-L-homocysteine + a [protein]-N5-methyl-L-glutamine <=> S-adenosyl-L-methionine + a [protein]-L-glutamine  (intracellular)
   Genes: MetaCyc_GI2W_1246_MONOMER or MetaCyc_GI2W_1790_MONOMER

182. MNXR61515_i, EC 2.3.2.13
   an alkylamine + a [protein]-L-glutamine <=> NH4(+) + a protein-N5-alkylglutamine  (intracellular)
   Genes: MetaCyc_GI2W_1986_MONOMER or MetaCyc_GI2W_2545_MONOMER or MetaCyc_GI2W_2827_MONOMER or MetaCyc_GI2W_3685_MONOMER

183. MNXR5580_i, EC 4.4.1.1
   NH4(+) + 2-oxobutanoate <=> L-homoserine zwitterion  (intracellular)
   Genes: MetaCyc_GI2W_540_MONOMER

184. RXN-14049
   L-homoserine zwitterion <=> H(+) + 2-aminobut-2-enoate: C4H6NO2 + H2O  (intracellular)
   Genes: MetaCyc_GI2W_540_MONOMER

185. RXN-14048
   L-cystathionine dizwitterion <=> H(+) + 2-aminobut-2-enoate: C4H6NO2 + L-cysteine zwitterion  (intracellular)
   Genes: MetaCyc_GI2W_540_MONOMER

186. R02508 (MNXR15065_i), EC 2.5.1.48
   H(+) + succinate(2-) + cystathionine <=> L-cysteine zwitterion + O-succinyl-L-homoserinate(1-)  (intracellular)
   Genes: Tpau_3151

187. MNXR62633_i, EC 2.8.1.7
   H(+) + L-cysteine zwitterion + a sulfur acceptor <=> L-alanine zwitterion + S-sulfanyl-[acceptor]  (intracellular)
   Genes: MetaCyc_GI2W_4145_MONOMER or MetaCyc_GI2W_550_MONOMER or MetaCyc_GI2W_2943_MONOMER

188. MNXR49832_i, EC 2.8.1.7
   L-cysteine zwitterion + a [ThiI sulfur-carrier protein]-L-cysteine <=> a [ThiI sulfur-carrier protein]-S-sulfanylcysteine + L-alanine zwitterion  (intracellular)
   Genes: MetaCyc_GI2W_4145_MONOMER or MetaCyc_GI2W_550_MONOMER or MetaCyc_GI2W_2943_MONOMER

189. MNXR24016_i
   a ThiI sulfur-carrier protein + AMP + a thiocarboxy-adenylated-[ThiS-Protein] <=> a [ThiI sulfur-carrier protein]-S-sulfanylcysteine + a carboxy-adenylated-[ThiS sulfur-carrier protein]  (intracellular)

190. L-2,4-Diaminobutanoate:pyruvate aminotransferase (MNXR8237_i), EC 2.6.1.46
   pyruvate + L-2,4-diazaniumylbutyrate <=> L-alanine zwitterion + L-aspartate 4-semialdehyde  (intracellular)
   Genes: MetaCyc_GI2W_1574_MONOMER

191. MNXR55151_i, EC 6.3.1.13
   H(+) + diphosphate(3-) + AMP + desacetylmycothiol <=> ATP + 6-(alpha-D-glucosazaniumyl)-1D-myo-inositol + L-cysteine zwitterion  (intracellular)
   Genes: MetaCyc_GI2W_2161_MONOMER

192. MNXR21031_i
   (5-hydroxyindol-3-yl)acetaldehyde + L-cysteine zwitterion <=> 5-hydroxyindole thiazolidine carboxylate + H2O  (intracellular)

193. MNXR64029_i, EC 3.5.1.103
   H2O + 1D-myo-inositol 2-acetamido-2-deoxy-alpha-D-glucopyranoside <=> acetate + 6-(alpha-D-glucosazaniumyl)-1D-myo-inositol  (intracellular)
   Genes: MetaCyc_GI2W_1154_MONOMER

194. O-acetyl-L-homoserine:methanethiol 3-amino-3-carboxypropyltransferase (MNXR585_i), EC 2.5.1.49, 4.2.99.10
   H(+) + acetate + L-methionine zwitterion <=> methanethiol + O-acetyl-L-homoserine zwitterion  (intracellular)
   Genes: MetaCyc_GI2W_2165_MONOMER or MetaCyc_GI2W_3428_MONOMER

195. RXN-14007
   1-methylthio-xylulose 5-phosphate: C6H11O7PS + 2 H(+) <=> 1-deoxy-D-xylulose 5-phosphate(2-) + methanethiol  (intracellular)

196. R07464 (MNXR17318_i)
   4-methyl-5-(2-phosphonatooxyethyl)thiazole(2-) <=> C15815 + 1-deoxy-D-xylulose 5-phosphate(2-) + L-tyrosine zwitterion  (intracellular)
   Genes: Tpau_3746

197. R07465 (MNXR17319_i)
   2-iminoacetate + C15815 + L-tyrosine zwitterion <=> 4-methyl-5-(2-phosphonatooxyethyl)thiazole(2-)  (intracellular)
   Genes: Tpau_3746

198. MNXR57578_i, EC 4.1.99.19
   2 H(+) + 2-iminoacetate + 5'-deoxyadenosine + L-methionine zwitterion + 4-methylphenol + an oxidized electron acceptor <=> S-adenosyl-L-methionine + AH2 + L-tyrosine zwitterion  (intracellular)

199. MNXR63461_i, EC 1.14.99.-
   2 H(+) + H2O + echinenone + an oxidized electron acceptor <=> AH2 + dioxygen + all-trans-beta-carotene  (intracellular)
   Genes: MetaCyc_GI2W_2685_MONOMER

200. MNXR62089_i, EC 1.1.99.-
   octan-1-ol + an oxidized electron acceptor <=> AH2 + octanal  (intracellular)
   Genes: MetaCyc_GI2W_2583_MONOMER

201. MNXR62255_i
   2 H(+) + ascorbate + an oxidized electron acceptor <=> AH2 + Ascorbate radical  (intracellular)

202. donor:hydrogen-peroxide oxidoreductase (MNXR59494_i), EC 1.11.1.16, 1.11.1.21, 1.11.1.7
   2 H2O + an oxidized electron acceptor <=> hydrogen peroxide + AH2  (intracellular)
   Genes: MetaCyc_GI2W_2288_MONOMER

203. MNXR63289_i
   H(+) + 2-acetyllactate + an oxidized electron acceptor <=> CO(2) + butane-2,3-dione + AH2  (intracellular)

204. MNXR62396_i, EC 1.97.1.-
   2 H2O + chlorite + an oxidized electron acceptor <=> H(+) + perchlorate + AH2  (intracellular)

205. Chlorite:acceptor oxidoreductase (MNXR57803_i), EC 1.97.1.1
   H(+) + H2O + chlorite + an oxidized electron acceptor <=> AH2 + chlorate  (intracellular)

206. (R)-2-hydroxy-acid:acceptor 2-oxidoreductase (MNXR56597_i), EC 1.1.99.6
   pyruvate + AH2 <=> (R)-lactate + an oxidized electron acceptor  (intracellular)
   Genes: MetaCyc_GI2W_192_MONOMER or MetaCyc_GI2W_528_MONOMER or MetaCyc_GI2W_978_MONOMER or MetaCyc_GI2W_1561_MONOMER or MetaCyc_GI2W_1562_MONOMER or MetaCyc_GI2W_3234_MONOMER

207. NADH:acceptor oxidoreductase (MNXR56309_i), EC 1.6.99.3, 1.6.99.5
   H(+) + NADH(2-) + an oxidized electron acceptor <=> AH2 + NAD(+)  (intracellular)
   Genes: MetaCyc_GI2W_3207_MONOMER or MetaCyc_GI2W_3209_MONOMER or MetaCyc_GI2W_3211_MONOMER or MetaCyc_GI2W_3204_MONOMER or MetaCyc_GI2W_3206_MONOMER or MetaCyc_GI2W_3208_MONOMER or MetaCyc_GI2W_3210_MONOMER or MetaCyc_GI2W_3214_MONOMER

208. MNXR63994_i
   AH2 + (S)-DNPA <=> 5-Deoxodihydrokalafungin + an oxidized electron acceptor  (intracellular)

209. NADPH:acceptor oxidoreductase (MNXR56260_i), EC 1.6.99.1, 1.6.99.6
   H(+) + NADPH + an oxidized electron acceptor <=> AH2 + NADP(+)  (intracellular)
   Genes: MetaCyc_GI2W_701_MONOMER or MetaCyc_GI2W_3117_MONOMER

210. MNXR63676_i
   AH2 + benzoylsuccinyl-CoA <=> 2-carboxymethyl-3-hydroxyphenylpropionyl-CoA + an oxidized electron acceptor  (intracellular)
   Genes: MetaCyc_GI2W_346_MONOMER or MetaCyc_GI2W_723_MONOMER or MetaCyc_GI2W_2246_MONOMER or MetaCyc_GI2W_4230_MONOMER

211. MNXR58323_i, EC 1.14.19.-, 1.14.19.6
   2 H2O + linoleate + an oxidized electron acceptor <=> AH2 + oleate + dioxygen  (intracellular)
   Genes: MetaCyc_GI2W_365_MONOMER or MetaCyc_GI2W_1096_MONOMER or MetaCyc_GI2W_1098_MONOMER or MetaCyc_GI2W_1099_MONOMER or MetaCyc_GI2W_3163_MONOMER or MetaCyc_GI2W_3575_MONOMER or MetaCyc_GI2W_3576_MONOMER or MetaCyc_GI2W_4191_MONOMER

212. MNXR22237_i, EC 3.1.1.1
   H2O + an all-trans-retinyl ester <=> oleate + all-trans-retinol  (intracellular)
   Genes: MetaCyc_GI2W_1023_MONOMER or MetaCyc_GI2W_1681_MONOMER or MetaCyc_GI2W_2885_MONOMER or MetaCyc_GI2W_688_MONOMER or MetaCyc_GI2W_1524_MONOMER or MetaCyc_GI2W_4188_MONOMER

213. MNXR62631_i, EC 3.1.1.3
   H2O + a dietary all-trans-retinyl ester <=> oleate + all-trans-retinol  (intracellular)
   Genes: MetaCyc_GI2W_51_MONOMER or MetaCyc_GI2W_3223_MONOMER

214. MNXR26467_i, EC 1.7.3.3
   H(+) + urate + H2O + dioxygen <=> 5-hydroxyisouric acid + hydrogen peroxide  (intracellular)

215. chloride:oxygen oxidoreductase (MNXR6785_i), EC 1.13.11.49
   dioxygen + Cl(-) <=> chlorite  (intracellular)
   Genes: MetaCyc_GI2W_1909_MONOMER

216. Octane,reduced-rubredoxin:oxygen 1-oxidoreductase (MNXR20110_i), EC 1.14.15.3
   H2O + octan-1-ol + an oxidized rubredoxin <=> dioxygen + octane + a reduced rubredoxin  (intracellular)
   Genes: MetaCyc_GI2W_2780_MONOMER

217. superoxide:superoxide oxidoreductase (MNXR4893_i), EC 1.15.1.1
   2 H(+) + 2 superoxide <=> hydrogen peroxide + dioxygen  (intracellular)
   Genes: MetaCyc_GI2W_129_MONOMER

218. MNXR22261_i, EC 1.4.3.19
   H(+) + 2-iminoacetate + hydrogen peroxide <=> glycine + dioxygen  (intracellular)
   Genes: MetaCyc_GI2W_3789_MONOMER

219. MNXR20389_i, EC 1.4.4.2
   glycine + a [glycine-cleavage complex H protein] N6-lipoyl-L-lysine <=> a [glycine-cleavage complex H protein] N6-aminomethyldihydrolipoyl-L-lysine + CO(2)  (intracellular)
   Genes: MetaCyc_GI2W_2355_MONOMER

220. MNXR55115_i, EC 3.5.1.6
   H(+) + H(+) + 3-ureido-isobutyrate + H2O <=> CO(2) + NH4(+) + (R)-3-aminoisobutyric acid zwitterion  (intracellular)
   Genes: MetaCyc_GI2W_846_MONOMER

221. MNXR24112_i, EC 1.2.4.1
   H(+) + pyruvate + a [pyruvate dehydrogenase E2 protein] N6-lipoyl-L-lysine <=> CO(2) + a [pyruvate dehydrogenase E2 protein] N6-S-acetyldihydrolipoyl-L-lysine  (intracellular)

222. MNXR62612_i
   Thiamine diphosphate + a [pyruvate dehydrogenase E2 protein] N6-S-acetyldihydrolipoyl-L-lysine <=> a [pyruvate dehydrogenase E2 protein] N6-lipoyl-L-lysine + 2-Hydroxyethyl-ThPP  (intracellular)

223. 2-Acetolactate pyruvate-lyase (carboxylating) (MNXR56370_i), EC 2.2.1.6
   pyruvate + 2-Hydroxyethyl-ThPP <=> H(+) + 2-acetyllactate + Thiamine diphosphate  (intracellular)
   Genes: Tpau_2863 or Tpau_2864 or Tpau_4034

224. MNXR57101_i, EC 2.7.6.2
   H(+) + AMP + Thiamine diphosphate <=> ATP + thiamine(1+)  (intracellular)

225. MNXR5047_i, EC 3.1.3.2
   H2O + thiamine(1+) monophosphate(2-) <=> thiamine(1+) + phosphate  (intracellular)
   Genes: MetaCyc_GI2W_2258_MONOMER

226. MNXR62395_i, EC 2.3.1.194
   H(+) + acetyl-CoA(4-) + malonyl-CoA <=> CoA + CO(2) + acetoacetyl-CoA  (intracellular)
   Genes: MetaCyc_GI2W_3352_MONOMER

227. MNXR61851_i, EC 2.3.1.9
   CoA + acetoacetyl-CoA <=> 2 acetyl-CoA(4-)  (intracellular)
   Genes: MetaCyc_GI2W_3861_MONOMER or MetaCyc_GI2W_1277_MONOMER

228. MNXR19386_i, EC 2.3.1.180
   CoA + CO(2) + an acetoacetyl-[acp] <=> acetyl-CoA(4-) + a malonyl-[acp]  (intracellular)
   Genes: MetaCyc_GI2W_2129_MONOMER or MetaCyc_GI2W_2214_MONOMER

229. MNXR36778_i, EC 2.3.1.179
   a 3-oxo-cis-vaccenoyl-[acp] + CO(2) + holo-[acyl-carrier protein] <=> a palmitoleoyl-[acp] + a malonyl-[acp]  (intracellular)

230. MNXR37888_i, EC 3.1.2.14
   H2O + a palmitoleoyl-[acp] <=> H(+) + holo-[acyl-carrier protein] + palmitoleate  (intracellular)

231. MNXR63989_i, EC 2.3.1.181
   an octanoyl-[acp] + lipoylprotein <=> a [lipoyl-carrier protein] N6-octanoyl-L-lysine + holo-[acyl-carrier protein]  (intracellular)
   Genes: MetaCyc_GI2W_1533_MONOMER

232. MNXR63990_i, EC 2.8.1.8
   2 5'-deoxyadenosine + 2 L-methionine zwitterion + a [lipoyl-carrier protein] N6-lipoyl-L-lysine <=> 2 S-adenosyl-L-methionine + a [lipoyl-carrier protein] N6-octanoyl-L-lysine + 2 hydrogen sulfide  (intracellular)
   Genes: MetaCyc_GI2W_1531_MONOMER

233. MNXR62756_i, EC 2.3.1.-
   a [glycine-cleavage complex H protein] N6-octanoyl-L-lysine + lipoylprotein <=> a [lipoyl-carrier protein] N6-octanoyl-L-lysine + glycine cleavage system lipoyl carrier  (intracellular)

234. MNXR63877_i
   ATP + octanoate + lipoylprotein <=> diphosphate(3-) + AMP + a [lipoyl-carrier protein] N6-octanoyl-L-lysine  (intracellular)

235. GTP:GTP guanylyltransferase (MNXR8828_i), EC 2.7.7.65
   2 diphosphate(3-) + c-di-GMP(2-) <=> 2 GTP  (intracellular)
   Genes: MetaCyc_GI2W_355_MONOMER or MetaCyc_GI2W_1092_MONOMER or MetaCyc_GI2W_2076_MONOMER or MetaCyc_GI2W_2077_MONOMER or MetaCyc_GI2W_2078_MONOMER

236. diphosphate phosphohydrolase (MNXR4373_i), EC 3.6.1.1
   H(+) + 2 phosphate <=> diphosphate(3-) + H2O  (intracellular)
   Genes: MetaCyc_GI2W_556_MONOMER

237. MNXR20176_i, EC 6.3.4.15
   a biotinylated [BCCP monomer] + diphosphate(3-) + AMP <=> a [biotin-carboxyl-carrier protein monomer] + ATP + biotin  (intracellular)
   Genes: MetaCyc_GI2W_1052_MONOMER

238. MNXR63935_i, EC 2.5.1.75
   Dimethylallyl diphosphate + polynucleotide <=> diphosphate(3-) + a tRNA containing N6-dimethylallyladenosine  (intracellular)
   Genes: MetaCyc_GI2W_1815_MONOMER

239. MNXR22341_i, EC 6.2.1.3
   diphosphate(3-) + AMP + 3-[(3aS,4S,7aS)-7a-methyl-1,5-dioxo-octahydro-1H-inden-4-yl]propanoyl-CoA <=> CoA + ATP + 9,17-dioxo-1,2,3,4,10,19-hexanorandrostan-5-oate  (intracellular)
   Genes: MetaCyc_GI2W_3869_MONOMER

240. MNXR24870_i, EC 2.7.7.59
   diphosphate(3-) + a uridylylated PII protein <=> a PII protein + UTP (3-)  (intracellular)
   Genes: MetaCyc_GI2W_1628_MONOMER

241. MNXR24364_i
   H2O + an oxidized flavodoxin + dUTP(3-) <=> UTP (3-) + a reduced flavodoxin  (intracellular)

242. MNXR24363_i
   H2O + dCTP(3-) + an oxidized flavodoxin <=> a reduced flavodoxin + CTP(3-)  (intracellular)

243. RXN-13837
   7-oxoheptanoyl-[acyl-carrier-protein]: + an oxidized flavodoxin + H2O <=> a pimelyl-[acp] + a reduced flavodoxin + H(+)  (intracellular)

244. RXN-13834
   acyl-[acyl-carrier protein] + 2 a reduced flavodoxin + 3 dioxygen <=> a pimelyl-[acp] + an n-alkanal + 2 an oxidized flavodoxin + 3 H2O + H(+)  (intracellular)

245. RXN-13991
   a 7,8-dihydroxy-long-chain acyl-[acp]: + dioxygen + a reduced flavodoxin <=> 7-oxoheptanoyl-[acyl-carrier-protein]: + an n-alkanal + 2 H2O + an oxidized flavodoxin  (intracellular)

246. RXN-13836
   a 7-hydroxy-long-chain acyl-[acp]: + a reduced flavodoxin + dioxygen <=> a 7,8-dihydroxy-long-chain acyl-[acp]: + an oxidized flavodoxin + H2O  (intracellular)

247. RXN-13835
   acyl-[acyl-carrier protein] + a reduced flavodoxin + dioxygen <=> a 7-hydroxy-long-chain acyl-[acp]: + an oxidized flavodoxin + H2O  (intracellular)

248. MNXR24365_i
   H2O + dATP + an oxidized flavodoxin <=> ATP + a reduced flavodoxin  (intracellular)

249. MNXR24366_i
   H2O + dGTP(3-) + an oxidized flavodoxin <=> a reduced flavodoxin + GTP  (intracellular)

250. MNXR63932_i, EC 2.7.7.41
   H(+) + a 1,2-diacylglycerol-3-phosphate + CTP(3-) <=> diphosphate(3-) + a CDP-2,3,4-saturated-diacylglycerol  (intracellular)
   Genes: MetaCyc_GI2W_1692_MONOMER

251. MNXR2041_i, EC 6.2.1.2, 6.2.1.3
   diphosphate(3-) + AMP + octanoyl-CoA(4-) <=> CoA + ATP + octanoate  (intracellular)

252. MNXR20704_i, EC 1.2.1.3
   H2O + octanal + NAD(+) <=> 2 H(+) + NADH(2-) + octanoate  (intracellular)
   Genes: MetaCyc_GI2W_118_MONOMER or MetaCyc_GI2W_389_MONOMER or MetaCyc_GI2W_1111_MONOMER or MetaCyc_GI2W_2584_MONOMER or MetaCyc_GI2W_2915_MONOMER or MetaCyc_GI2W_3374_MONOMER or MetaCyc_GI2W_3993_MONOMER or MetaCyc_GI2W_4158_MONOMER or MetaCyc_GI2W_4234_MONOMER or MetaCyc_GI2W_4276_MONOMER or MetaCyc_GI2W_4102_MONOMER

253. MNXR22348_i
   NADH(2-) + H2O <=> (6S)-6beta-hydroxy-1,4,5,6-tetrahydronicotinamide adenine dinucleotide  (intracellular)

254. MNXR23091_i, EC 1.2.1.-
   2 H2O + L-1-piperideine-6-carboxylate + NAD(+) <=> H(+) + NADH(2-) + L-2-aminoadipate  (intracellular)

255. MNXR22349_i
   NADH(2-) + H2O <=> (6R)-6beta-hydroxy-1,4,5,6-tetrahydronicotinamide adenine dinucleotide  (intracellular)

256. MNXR64148_i, EC 1.2.1.-
   H2O + fatty aldehyde + NAD(+) <=> 2 H(+) + NADH(2-) + a straight chain 2,3,4-saturated fatty acid  (intracellular)
   Genes: MetaCyc_GI2W_4102_MONOMER

257. MNXR37261_i, EC 1.14.13.83
   H2O + NAD(+) + precorrin-3B <=> H(+) + NADH(2-) + precorrin-3A(7-) + dioxygen  (intracellular)
   Genes: MetaCyc_GI2W_2213_MONOMER

258. MNXR63220_i, EC 1.2.1.3
   H2O + fatty aldehyde + NAD(+) <=> H(+) + NADH(2-) + fatty acid anion  (intracellular)
   Genes: MetaCyc_GI2W_4102_MONOMER

259. 1,2-Diacyl-sn-glycerol acylhydrolase (MNXR59385_i), EC 3.1.1.-, 3.1.1.3
   H2O + 1,2-diacyl-sn-glycerol <=> H(+) + 2-acylglycerol + fatty acid anion  (intracellular)

260. MNXR63184_i
   2-acylglycerol <=> a monoacylglycerol  (intracellular)

261. MNXR61866_i, EC 2.5.1.26
   fatty acid anion + 1-alkyl-glycerone 3-phosphate <=> 1-acylglycerone 3-phosphate + fatty alcohol  (intracellular)
   Genes: MetaCyc_GI2W_1978_MONOMER

262. RXN-13733
   N-acyl-sphinganine + H2O <=> sphinganine + fatty acid anion  (intracellular)
   Genes: MetaCyc_GI2W_2596_MONOMER

263. Acyl phosphate phosphohydrolase (MNXR6741_i), EC 3.6.1.7
   H(+) + fatty acid anion + phosphate <=> acyl monophosphate + H2O  (intracellular)
   Genes: MetaCyc_GI2W_1589_MONOMER

264. Monocarboxylic acid amide amidohydrolase (MNXR35946_i), EC 3.5.1.4
   H2O + monocarboxylic acid amide <=> H(+) + NH4(+) + fatty acid anion  (intracellular)
   Genes: MetaCyc_GI2W_561_MONOMER or MetaCyc_GI2W_684_MONOMER or MetaCyc_GI2W_797_MONOMER

265. MNXR63417_i, EC 3.1.2.14
   H2O + acyl-[acyl-carrier protein] <=> fatty acid anion + holo-[acyl-carrier protein]  (intracellular)
   Genes: MetaCyc_GI2W_1506_MONOMER or MetaCyc_GI2W_3539_MONOMER

266. Carboxylic-ester hydrolase (MNXR59173_i), EC 3.1.1.1
   H(+) + fatty acid anion + a primary alcohol <=> carboxylic ester + H2O  (intracellular)
   Genes: MetaCyc_GI2W_1023_MONOMER or MetaCyc_GI2W_1681_MONOMER or MetaCyc_GI2W_2885_MONOMER or MetaCyc_GI2W_688_MONOMER or MetaCyc_GI2W_1524_MONOMER or MetaCyc_GI2W_4188_MONOMER

267. MNXR61872_i, EC 3.5.1.14
   H2O + an N-acylated aliphatic-L-amino acid <=> fatty acid anion + an aliphatic L-amino acid  (intracellular)
   Genes: MetaCyc_GI2W_994_MONOMER

268. aldehyde:NADP+ oxidoreductase (MNXR7114_i), EC 1.2.1.4, 1.2.1.5
   H2O + aldehyde + NADP(+) <=> 2 H(+) + NADPH + fatty acid anion  (intracellular)
   Genes: MetaCyc_GI2W_118_MONOMER or MetaCyc_GI2W_389_MONOMER or MetaCyc_GI2W_1111_MONOMER or MetaCyc_GI2W_2584_MONOMER or MetaCyc_GI2W_2915_MONOMER or MetaCyc_GI2W_3374_MONOMER or MetaCyc_GI2W_3993_MONOMER or MetaCyc_GI2W_4158_MONOMER or MetaCyc_GI2W_4234_MONOMER or MetaCyc_GI2W_4276_MONOMER

269. MNXR62757_i, EC 2.3.1.181
   holo-[acyl-carrier protein] + a [glycine-cleavage complex H protein] N6-octanoyl-L-lysine <=> an octanoyl-[acp] + glycine cleavage system lipoyl carrier  (intracellular)
   Genes: MetaCyc_GI2W_1533_MONOMER

270. MNXR37882_i, EC 2.3.1.41
   CO(2) + a 3-oxo-decanoyl-[acp] + holo-[acyl-carrier protein] <=> an octanoyl-[acp] + a malonyl-[acp]  (intracellular)
   Genes: MetaCyc_GI2W_2252_MONOMER

271. MNXR63794_i, EC 2.3.1.41
   H(+) + an octanoyl-[acp] + malonyl-CoA <=> CoA + CO(2) + a 3-oxo-decanoyl-[acp]  (intracellular)
   Genes: MetaCyc_GI2W_4369_MONOMER or MetaCyc_GI2W_178_MONOMER or MetaCyc_GI2W_2493_MONOMER or MetaCyc_GI2W_2754_MONOMER or MetaCyc_GI2W_2252_MONOMER

272. MNXR23871_i, EC 1.1.1.100
   H(+) + NADPH + a 3-oxo-decanoyl-[acp] <=> NADP(+) + an (R)-3-hydroxydecanoyl-[acp]  (intracellular)
   Genes: MetaCyc_GI2W_2101_MONOMER

273. MNXR20342_i, EC 4.2.1.59
   H2O + a trans-Δ2-decenoyl-[acp] <=> an (R)-3-hydroxydecanoyl-[acp]  (intracellular)

274. MNXR37828_i, EC 1.14.13.-
   3 H(+) + NADP(+) + divinyl protochlorophyllide a <=> NADPH + 131-oxo-magnesium-protoporphyrin IX 13-monomethyl ester  (intracellular)

275. MNXR37827_i, EC 1.14.13.-
   3 H(+) + NADP(+) + 131-oxo-magnesium-protoporphyrin IX 13-monomethyl ester <=> NADPH + 131-hydroxy-magnesium-protoporphyrin IX 13-monomethyl ester  (intracellular)

276. MNXR52397_i, EC 1.14.13.-
   H2O + NADPH + magnesium-protoporphyrin IX 13-monomethyl ester <=> 3 H(+) + NADP(+) + 131-hydroxy-magnesium-protoporphyrin IX 13-monomethyl ester  (intracellular)

277. MNXR24381_i, EC 1.3.1.-
   a (1'-hydroxy-3',5'-dioxo-2'-(3''-oxobutanoyl)cyclohexyl)-3,5-dioxohexanethioate-[PKS-acp] + NADPH <=> a (1',5'-dihydroxy-3'-oxo-2'-(3''-oxobutanoyl)cyclohexyl)-3,5-dioxohexanethioate-[PKS-acp] + NADP(+)  (intracellular)
   Genes: MetaCyc_GI2W_639_MONOMER or MetaCyc_GI2W_869_MONOMER

278. MNXR24382_i, EC 4.2.1.-
   a (1',5'-dihydroxy-3'-oxo-2'-(3''-oxobutanoyl)cyclohexyl)-3,5-dioxohexanethioate-[PKS-acp] <=> a (3'-hydroxy-2'-(3''-oxobutanoyl)phenyl)-3,5-dioxohexanethioate-[PKS-acp] + 2 H2O  (intracellular)

279. MNXR24383_i, EC 4.-.-.-
   H2O + a polyketide synthase containing an [acp] domain + 4-(3'-acetyl-5'-hydroxy-4'-oxo-1',4'-dihydronapthalen-2'-yl)-3-oxobutanoate <=> a (3'-hydroxy-2'-(3''-oxobutanoyl)phenyl)-3,5-dioxohexanethioate-[PKS-acp]  (intracellular)

280. MNXR62515_i, EC 1.17.1.-
   H(+) + an NDP-4-dehydro-6-deoxy-α-D-glucose + NADPH <=> an NDP-4-dehydro-2,6-dideoxy-α-D-glucose + H2O + NADP(+)  (intracellular)
   Genes: MetaCyc_GI2W_3518_MONOMER

281. MNXR62581_i, EC 1.6.5.2
   H(+) + plastoquinone-9 + NADPH <=> plastoquinol-9 + NADP(+)  (intracellular)
   Genes: MetaCyc_GI2W_4141_MONOMER or MetaCyc_GI2W_2374_MONOMER

282. MNXR22015_i, EC 1.3.5.5
   plastoquinol-9 + 9,9',15-tri-cis-zeta-carotene <=> plastoquinone-9 + 15,9'-di-cis-phytofluene  (intracellular)
   Genes: MetaCyc_GI2W_488_MONOMER

283. MNXR22014_i, EC 1.3.5.5
   plastoquinol-9 + 15,9'-di-cis-phytofluene <=> plastoquinone-9 + 15-cis-phytoene  (intracellular)
   Genes: MetaCyc_GI2W_488_MONOMER

284. MNXR21412_i, EC 1.3.5.5
   2 plastoquinol-9 + 9,9',15-tri-cis-zeta-carotene <=> 2 plastoquinone-9 + 15-cis-phytoene  (intracellular)
   Genes: MetaCyc_GI2W_488_MONOMER

285. MNXR26753_i, EC 1.10.3.9
   2 plastoquinol-9 + dioxygen <=> 2 plastoquinone-9 + 2 H2O + 4 hnu  (intracellular)
   Genes: MetaCyc_GI2W_3203_MONOMER or MetaCyc_GI2W_3212_MONOMER

286. MNXR62927_i, EC 2.5.1.32
   2 trans,trans,cis-Geranylgeranyl diphosphate <=> 2 diphosphate(3-) + 15-cis-phytoene  (intracellular)
   Genes: MetaCyc_GI2W_476_MONOMER

287. MNXR20434_i, EC 2.7.7.42
   ATP + a glutamine synthase <=> diphosphate(3-) + adenylyl-glutamine synthase  (intracellular)
   Genes: MetaCyc_GI2W_1516_MONOMER

288. MNXR61848_i, EC 6.2.1.16
   diphosphate(3-) + AMP + acetoacetyl-CoA <=> CoA + acetoacetate + ATP  (intracellular)
   Genes: MetaCyc_GI2W_3352_MONOMER

289. MNXR64155_i, EC 2.8.3.5
   acetoacetate + succinyl-CoA <=> succinate(2-) + acetoacetyl-CoA  (intracellular)

290. MNXR63284_i, EC 1.1.1.36
   H(+) + NADPH + acetoacetyl-CoA <=> (R)-3-hydroxybutanoyl-CoA(4-) + NADP(+)  (intracellular)

291. MNXR20967_i, EC 1.3.1.10
   H(+) + a trans-Δ3-cis-Δ7-tetradecenoyl-[acp] + NADPH <=> a cis-Δ7-tetradecenoyl-[acp] + NADP(+)  (intracellular)

292. MNXR37316_i, EC 2.3.1.41
   a 3-oxo-cis-Δ9-hexadecenoyl-[acp] + CO(2) + holo-[acyl-carrier protein] <=> a cis-Δ7-tetradecenoyl-[acp] + a malonyl-[acp]  (intracellular)
   Genes: MetaCyc_GI2W_2252_MONOMER

293. MNXR37790_i
   a 3-oxo-petroslinoyl-[acp] + CO(2) + holo-[acyl-carrier protein] <=> a Δ4-hexadecenoyl-[acp] + a malonyl-[acp]  (intracellular)

294. MNXR37884_i, EC 2.3.1.41
   CO(2) + a 3-oxo-myristoyl-[acp] + holo-[acyl-carrier protein] <=> a dodecanoyl-[acp] + a malonyl-[acp]  (intracellular)
   Genes: MetaCyc_GI2W_2252_MONOMER

295. MNXR37881_i, EC 2.3.1.41
   CO(2) + a 3-oxo-octanoyl-[acp] + holo-[acyl-carrier protein] <=> a malonyl-[acp] + a hexanoyl-[acp]  (intracellular)
   Genes: MetaCyc_GI2W_2252_MONOMER

296. MNXR24531_i, EC 2.3.1.41
   CoA + CO(2) + a 3-oxo-behenoyl-[acp] <=> icosanoyl-CoA(4-) + a malonyl-[acp]  (intracellular)
   Genes: MetaCyc_GI2W_4369_MONOMER or MetaCyc_GI2W_178_MONOMER or MetaCyc_GI2W_2129_MONOMER or MetaCyc_GI2W_2493_MONOMER or MetaCyc_GI2W_2754_MONOMER or MetaCyc_GI2W_2252_MONOMER